SRR9205994.asm1 (Gibbons-Lab/2021_microbiome_course_data): Lipid Metabolism
Organism: an organism or community that the file does not name
7 reactions and 4 genes.
The model file names no subsystems; reactions are grouped by the subsystem or pathway that their identifiers have in BiGG, VMH, KEGG or MetaCyc, so a group may be only a fragment of its pathway.

- (S)-3-Methyl-2-oxopentanoate + H+ + Lipoamide -> S-(2-Methylbutanoyl)-dihydrolipoamide + CO2 in the cytosol. 3-Methyl-2-oxopentanoate:lipoamide oxidoreductase(decarboxylating and acceptor-2-methylpropanoylating) (EC 1.2.4.4), encoded by k141_32_96. MetaNetX MNXR94911.
- S-(2-Methylbutanoyl)-dihydrolipoamide + CoA <-> 2-Methylbutanoyl-CoA + Dihydrolipoamide in the cytosol. S-2-methylbutanoyl-CoA enzyme N6-dihydrolipoyllysine, encoded by k141_32_33.
- Dihydrolipoamide + Isobutyryl-CoA <-> S-(2-Methylpropanoyl)-dihydrolipoamide + CoA + H+ in the cytosol. 2-methylpropanoyl-CoA enzyme N6-dihydrolipoyllysine, encoded by k141_32_33.
- Dihydroxyacetone phosphate + H2O -> Dihydroxyacetone + Phosphate in the cytosol. Alkaline phosphatase, encoded by k141_32_112.
- 3-Methyl-2-oxobutanoate + Lipoamide -> S-(2-Methylpropanoyl)-dihydrolipoamide + CO2 in the cytosol. BKDA2, encoded by k141_32_96.
- ATP + (R)-Glycerate -> 3-Phospho-D-glycerate + ADP + H+ in the cytosol. Glycerate kinase, no gene assigned.
- H2O + NAD+ <-> AMP + NMN + 2 H+ in the cytosol. NAD diphosphatase, peroxisomal, encoded by k141_99_42.

Genes: k141_32_96, k141_32_112, k141_32_33, k141_99_42